One subsystem of Paracoccus_lumpedNitrification_completeMedia (Riemer1818/cattlelyst_models_2021), a genome-scale metabolic model of Paracoccus denitrificans: 9 reactions and 7 genes.
The model file names no subsystems; reactions are grouped by the subsystem or pathway that their identifiers have in BiGG, VMH, KEGG or MetaCyc, so a group may be only a fragment of its pathway.

- L-2-Amino-6-oxopimelate => H2O + H+ + tetrahydrodipicolinate in the cytosol_0. rxn03012 (EC 3.5.99.-), encoded by unknown gene.
- H2O + NAD + Saccharopine <=> NADH + 2-Oxoglutarate + L-Lysine + H+ in the cytosol_0. N6 L 1 3 Dicarboxypropyl L lysine NAD plus oxidoreductase L lysine forming (EC 1.5.1.7), encoded by fig|266.10.peg.2470.
- 2-Oxoglutarate + L-2-Aminoadipate <=> L-Glutamate + 2-Oxoadipate in the cytosol_0. L-2-Aminoadipate:2-oxoglutarate aminotransferase (EC 2.6.1.39), encoded by fig|266.10.peg.2152.
- H+ + meso-2,6-Diaminopimelate <=> CO2 + L-Lysine in the cytosol_0. meso 2 6 diaminoheptanedioate carboxy lyase L lysine forming (EC 4.1.1.20), encoded by fig|266.10.peg.2705 or fig|266.10.peg.3142.
- CoA + N-Succinyl-L-2-amino-6-oxopimelate => H2O + Succinyl-CoA + tetrahydrodipicolinate in the cytosol_0. Succinyl CoA 2 3 4 5 tetrahydropyridine 2 6 dicarboxylate N succinyltransferase (EC 2.3.1.117), encoded by fig|266.10.peg.2369 or fig|266.10.peg.2369.
- H2O + N-Succinyl-L-2,6-diaminopimelate <=> Succinate + LL-2,6-Diaminopimelate in the cytosol_0. N-Succinyl-LL-2,6-diaminoheptanedioate amidohydrolase (EC 3.5.1.18), encoded by fig|266.10.peg.3683.
- LL-2,6-Diaminopimelate <=> meso-2,6-Diaminopimelate in the cytosol_0. LL-2,6-Diaminoheptanedioate 2-epimerase (EC 5.1.1.7), encoded by fig|266.10.peg.1352.
- ATP + meso-2,6-Diaminopimelate + UDP-N-acetylmuramoyl-L-alanyl-D-glutamate => Phosphate + ADP + H+ + UDP-N-acetylmuramoyl-L-alanyl-D-gamma-glutamyl-meso-2-6-diaminopimelate in the cytosol_0. UDP N acetylmuramoyl L alanyl D glutamate L meso 2 6 diaminoheptanedioate gamma ligase ADP forming (EC 6.3.2.13), encoded by unknown gene.
- UDP-N-acetylmuramoyl-L-alanyl-D-gamma-glutamyl-meso-2-6-diaminopimelate + Ala-Ala + ATP => UDP-N-acetylmuramoyl-L-alanyl-D-glutamyl-6-carboxy-L-lysyl-D-alanyl- D-alanine + H+ + Phosphate + ADP in the cytosol_0. UDP N acetylmuramoyl L alanyl D glutamyl meso 2 6 diaminoheptanedioate D alanyl D alanine ligaseADP forming (EC 6.3.2.10, 6.3.2.15), encoded by unknown gene.

Genes: fig|266.10.peg.1352, fig|266.10.peg.2152, fig|266.10.peg.2705, fig|266.10.peg.3142, fig|266.10.peg.2470, fig|266.10.peg.2369, fig|266.10.peg.3683

Subsystem: Lysine biosynthesis